AGORA2 Acinetobacter baumannii NIPH 67: Nitrogen metabolism
Organism: Acinetobacter baumannii NIPH 67
5 reactions and 3 genes.

reaction | equation | compartment | EC | gene rule | PMID
NODOx: nitric oxide dioxygenase | Nicotinamide adenine dinucleotide - reduced + 2 Nitric oxide + 2 O2 => proton + Nicotinamide adenine dinucleotide + 2 Nitrate | cytosol | 1.14.12.17 | 1217627.3.405_87.peg | -
NTRARx: nitrate reductase NADH | proton + Nicotinamide adenine dinucleotide - reduced + Nitrate => Water + Nicotinamide adenine dinucleotide + Nitrite | cytosol | 1.7.1.1 | 1217627.3.1378_34.peg | -
NTRARy: nitrate reductase NADPH | proton + Nicotinamide adenine dinucleotide phosphate - reduced + Nitrate => Water + Nicotinamide adenine dinucleotide phosphate + Nitrite | cytosol | 1.7.1.3 | 1217627.3.1378_34.peg | -
NODOy: nitric oxide dioxygenase | Nicotinamide adenine dinucleotide phosphate - reduced + 2 Nitric oxide + 2 O2 => proton + Nicotinamide adenine dinucleotide phosphate + 2 Nitrate | cytosol | 1.14.12.17 | 1217627.3.405_87.peg | -
UGLYCH: Ureidoglycolate hydrolase | Water + 2 proton + (-)-Ureidoglycolate => Carbon dioxide + glyoxylate + 2 Ammonium | cytosol | 3.5.3.19 | F917_RS04835 | -